Valine, leucine and isoleucine biosynthesis in Chlamydia trachomatis serovar G (strain G/11222)
Subsystem of Path2Models BMID000000142437, a genome-scale metabolic model of Chlamydia trachomatis serovar G (strain G/11222). It holds 7 reactions and 2 genes.
The model assigns no subsystems; reactions are grouped by the KEGG pathway of their KEGG reaction, so a group may be only a fragment of its pathway. Arrows are two-way because the pipeline did not curate directions.

1. L-Valine:pyruvate aminotransferase (MNXR5342_i), EC 2.6.1.66
   3-methyl-2-oxobutanoate + L-alanine zwitterion <-> L-valine zwitterion + pyruvate  (intracellular)
   Genes: G11222_04120

2. L-Valine:NAD+ oxidoreductase(deaminating) (MNXR14818_i), EC 1.4.1.23, 1.4.1.9
   H(+) + NADH(2-) + NH4(+) + 3-methyl-2-oxobutanoate <-> L-valine zwitterion + H2O + NAD(+)  (intracellular)
   Genes: G11222_04120

3. L-leucine:NAD+ oxidoreductase (deaminating) (MNXR5732_i), EC 1.4.1.9
   H(+) + NADH(2-) + NH4(+) + 4-methyl-2-oxopentanoate <-> L-leucine zwitterion + H2O + NAD(+)  (intracellular)
   Genes: G11222_04120 or MetaCyc_GJU4_822_MONOMER

4. L-Leucine:2-oxoglutarate aminotransferase (MNXR31792_i), EC 2.6.1.42, 2.6.1.6, 2.6.1.67
   4-methyl-2-oxopentanoate + L-glutamate <-> L-leucine zwitterion + 2-oxoglutarate  (intracellular)
   Genes: G11222_04120

5. L-Valine:2-oxoglutarate aminotransferase (MNXR32586_i), EC 2.6.1.42, 2.6.1.6
   3-methyl-2-oxobutanoate + L-glutamate <-> L-valine zwitterion + 2-oxoglutarate  (intracellular)
   Genes: G11222_04120

6. L-Isoleucine:2-oxoglutarate aminotransferase (MNXR31743_i), EC 2.6.1.42, 2.6.1.67
   2-oxoglutarate + L-isoleucine zwitterion <-> (S)-3-methyl-2-oxovalerate + L-glutamate  (intracellular)
   Genes: G11222_04120

7. L-Isoleucine:NAD+ oxidoreductase(deaminating) (MNXR14982_i), EC 1.4.1.9
   H2O + L-isoleucine zwitterion + NAD(+) <-> H(+) + NADH(2-) + NH4(+) + (S)-3-methyl-2-oxovalerate  (intracellular)
   Genes: G11222_04120